Murein Biosynthesis in Cardiobacterium hominis ATCC 15826
Subsystem of EMBL GEMs Cardiobacterium hominis ATCC 15826, a genome-scale metabolic model of Cardiobacterium hominis ATCC 15826. It holds 12 reactions and 7 genes.
The model file names no subsystems; reactions are grouped by the subsystem or pathway that their identifiers have in BiGG, VMH, KEGG or MetaCyc, so a group may be only a fragment of its pathway.

reaction | equation | compartment | EC | gene rule | PMID
N-Acetylneuraminate pyruvate-lyase | N-Acetyl-D-mannosamine + H2O + Phosphoenolpyruvate => N-Acetylneuraminate + Phosphate | cytosol | 2.5.1.56 | - | -
Murein D,D-carboxypeptidase (murein5p3p) (periplasm) | H2O + Two linked disacharide pentapeptide and tripeptide murein units (uncrosslinked, middle of chain) => D-Alanine + Two linked disacharide tetrapeptide and tripeptide murein units (uncrosslinked, middle of chain) | periplasm | 3.4.16.4 | EL199_RS05350 [WP_004139470_1] or dacB [WP_004139501_1] | -
Murein L,D-carboxypeptidase (murein4p3p) (periplasm) | H2O + Two linked disacharide tetrapeptide and tripeptide murein units (uncrosslinked, middle of chain) => D-Alanine + Two linked disacharide tripeptide murein units (uncrosslinked, middle of chain) | periplasm | 3.4.17.13 | - | -
Murein polymerizing transglycosylase | 2 Undecaprenyl-diphospho-N-acetylmuramoyl-(N-acetylglucosamine)-L-ala-D-glu-meso-2,6-diaminopimeloyl-D-ala-D-ala [cytosol] => 2 H+ [cytosol] + 2 Undecaprenyl diphosphate [cytosol] + Two linked disacharide pentapeptide murein units (uncrosslinked, middle of chain) [periplasm] | several | - | pbpC [WP_004139659_1] or mrcB [WP_004140000_1] or (pbpC [WP_004139659_1] and murJ [WP_004143073_1]) or (mrcB [WP_004140000_1] and murJ [WP_004143073_1]) | -
Murein crosslinking transpeptidase 1A:(A2pm->D-ala) (periplasm) | Two linked disacharide pentapeptide murein units (uncrosslinked, middle of chain) => D-Alanine + Two disacharide linked murein units, pentapeptide crosslinked tetrapeptide (A2pm->D-ala) (middle of chain) | periplasm | - | mrdA [WP_004139462_1] or mrcB [WP_004140000_1] or WP_004143123.1 | -
Murein D,D-carboxypeptidase (murein5px4p) (periplasm) | H2O + Two disacharide linked murein units, pentapeptide crosslinked tetrapeptide (A2pm->D-ala) (middle of chain) => D-Alanine + Two disacharide linked murein units, tetrapeptide corsslinked tetrapeptide (A2pm->D-ala) (middle of chain) | periplasm | 3.4.16.4 | EL199_RS05350 [WP_004139470_1] or dacB [WP_004139501_1] | -
Murein crosslinking transpeptidase 1B:(A2pm->A2pm) (periplasm) | Two linked disacharide pentapeptide murein units (uncrosslinked, middle of chain) => D-Alanyl-D-alanine + Two disacharide linked murein units, pentapeptide corsslinked tripeptide (A2pm->A2pm) (middle of chain) | periplasm | - | mrcB [WP_004140000_1] | -
Murein D,D-carboxypeptidase (murein5p5p) (periplasm) | H2O + Two linked disacharide pentapeptide murein units (uncrosslinked, middle of chain) => D-Alanine + Two linked disacharide pentapeptide and tetrapeptide murein units (uncrosslinked, middle of chain) | periplasm | 3.4.16.4 | EL199_RS05350 [WP_004139470_1] or dacB [WP_004139501_1] | -
Murein D,D-carboxypeptidase (murein5p4p) (periplasm) | H2O + Two linked disacharide pentapeptide and tetrapeptide murein units (uncrosslinked, middle of chain) => D-Alanine + Two linked disacharide tetrapeptide murein units (uncrosslinked, middle of chain) | periplasm | 3.4.16.4 | EL199_RS05350 [WP_004139470_1] or dacB [WP_004139501_1] | -
Murein polymerizing transglycosylase 2 (three linked units) | Undecaprenyl-diphospho-N-acetylmuramoyl-(N-acetylglucosamine)-L-ala-D-glu-meso-2,6-diaminopimeloyl-D-ala-D-ala [cytosol] + Two linked disacharide pentapeptide murein units (uncrosslinked, middle of chain) [periplasm] => H+ [cytosol] + Undecaprenyl diphosphate [cytosol] + Three linked disacharide pentapeptide murein units (uncrosslinked, middle of chain) [periplasm] | several | - | pbpC [WP_004139659_1] or mrcB [WP_004140000_1] or (pbpC [WP_004139659_1] and murJ [WP_004143073_1]) or (mrcB [WP_004140000_1] and murJ [WP_004143073_1]) | -
Murein crosslinking transpeptidase 1A:(A2pm->D-ala) (periplasm) | Three linked disacharide pentapeptide murein units (uncrosslinked, middle of chain) => 2 D-Alanine + Three disacharide linked murein units (pentapeptide crosslinked tetrapeptide (A2pm->D-ala) tetrapeptide corsslinked tetrapeptide (A2pm->D-ala)) (middle of chain) | periplasm | - | mrdA [WP_004139462_1] or mrcB [WP_004140000_1] or WP_004143123.1 | -
Murein D,D-carboxypeptidase (murein5px4px4p) (periplasm) | H2O + Three disacharide linked murein units (pentapeptide crosslinked tetrapeptide (A2pm->D-ala) tetrapeptide corsslinked tetrapeptide (A2pm->D-ala)) (middle of chain) => D-Alanine + Three disacharide linked murein units (tetrapeptide crosslinked tetrapeptide (A2pm->D-ala) & tetrapeptide corsslinked tetrapeptide (A2pm->D-ala)) (middle of chain) | periplasm | 3.4.16.4 | EL199_RS05350 [WP_004139470_1] or dacB [WP_004139501_1] | -

Genes: mrdA, mrcB, WP_004143123.1, EL199_RS05350, dacB, pbpC, murJ